# Other glycan degradation - Yersinia enterocolitica WA
KEGG pathway yew00511
Organism: Yersinia enterocolitica WA (Prokaryotes > Bacteria > Enterobacteria > Yersinia)
Derived from the reference map by orthology, which does not show that the pathway is active here.
Class: Metabolism > Glycan biosynthesis and metabolism

Genes
- lacZ (CH47_1934): beta-galactosidase [K01190; EC 3.2.1.23]
- chb (CH47_2336): chitobiase [K12373; EC 3.2.1.52]
